One subsystem of GCA_025147485.1 (dienerlab/2026_strain_course), a genome-scale metabolic model of an organism or community that the file does not name: 5 reactions and 3 genes.

1. acetyl-CoA:L-serine O-acetyltransferase, EC 2.3.1.30
   Acetyl-CoA + L-Serine => CoA + O-Acetyl-L-serine  (cytosol)
   Genes: CP102263_1_851

2. O3-Acetyl-L-serine acetate-lyase (adding hydrogen sulfide), EC 2.5.1.47
   O-Acetyl-L-serine + H2S2O3 <=> H+ + Acetate + S-sulfocysteine  (cytosol)
   Genes: CP102263_1_1900 or CP102263_1_850

3. Glutathione:protein-disulfide oxidoreductase, EC 1.8.4.2
   2 GSH + Insulin <=> Oxidized glutathione + Insulin dithiol  (cytosol)

4. Glutathione:protein-disulfide oxidoreductase, EC 1.8.4.2
   Oxidized glutathione + Protein dithiol <=> 2 GSH + Protein disulfide  (cytosol)

5. glutaredoxin reductase, EC 1.8.4.2
   2 GSH + glutaredoxin (oxidized) <=> Oxidized glutathione + glutaredoxin (reduced)  (cytosol)

Genes: CP102263_1_851, CP102263_1_1900, CP102263_1_850

Subsystem: L-cysteine biosynthesis VII (from S-sulfo-L-cysteine)